The Consensus Genome-Scale Metabolic Model of Yeast (saranicolesousa/S4WC): Arachidonic acid metabolism
Organism: Saccharomyces cerevisiae S288C
6 reactions and 1 gene.

1. leukotriene A4 hydrolase, EC 3.3.2.6
   H2O + leukotriene A4 ⇌ (5S,6S)-di-HETE  (cytoplasm)
   Genes: LAP2
   Evidence: PMID 11601994

2. leukotriene A4 hydrolase, EC 3.3.2.6
   H2O + leukotriene A4 ⇌ (5S,6S)-di-HETE  (nucleus)
   Genes: LAP2
   Evidence: PMID 11601994

3. leukotriene A4 hydrolase, EC 3.3.2.6
   H2O + leukotriene A4 ⇌ Delta(6)-trans,Delta(8)-cis-leukotriene B4  (cytoplasm)
   Genes: LAP2
   Evidence: PMID 11601994

4. leukotriene A4 hydrolase, EC 3.3.2.6
   H2O + leukotriene A4 ⇌ Delta(6)-trans,Delta(8)-cis-leukotriene B4  (nucleus)
   Genes: LAP2
   Evidence: PMID 11601994

5. leukotriene A4 hydrolase, EC 3.3.2.6
   H2O + leukotriene A4 ⇌ leukotriene B4  (cytoplasm)
   Genes: LAP2
   Evidence: PMID 11601994

6. leukotriene A4 hydrolase, EC 3.3.2.6
   H2O + leukotriene A4 ⇌ leukotriene B4  (nucleus)
   Genes: LAP2
   Evidence: PMID 11601994